One subsystem of Generated by Sylvain (bioasp/meneco), a genome-scale metabolic model of an organism or community that the file does not name: 60 reactions.
The model file names no subsystems; reactions are grouped by the subsystem or pathway that their identifiers have in BiGG, VMH, KEGG or MetaCyc, so a group may be only a fragment of its pathway.

- H2O + UDP-2,3-bis(3-hydroxytetradecanoyl)glucosamine -> 2 H+ + UMP + 2,3-Bis(3-hydroxytetradecanoyl)-beta-D-glucosaminyl 1-phosphate in the cytosol. UDP-sugar hydrolase (EC 3.6.1.54), no gene assigned.
- 2,3-Bis(3-hydroxytetradecanoyl)-beta-D-glucosaminyl 1-phosphate + UDP-2,3-bis(3-hydroxytetradecanoyl)glucosamine -> H+ + UDP + Lipid A Disaccharide in the cytosol. Lipid A disaccaride synthase (EC 2.4.1.182), no gene assigned.
- ATP + Lipid A Disaccharide -> H+ + ADP + 2,3,2'3'-Tetrakis(beta-hydroxymyristoyl)-D-glucosaminyl-1,6-beta-D-glucosamine 1,4'-bisphosphate in the cytosol. Tetraacyldisaccharide 4'kinase (EC 2.7.1.130), no gene assigned.
- CMP-3-deoxy-D-manno-octulosonate + 2,3,2'3'-Tetrakis(beta-hydroxymyristoyl)-D-glucosaminyl-1,6-beta-D-glucosamine 1,4'-bisphosphate -> KDO-lipid IV(A) + H+ + CMP in the cytosol. _3-deoxy-D-manno-octulosonic acid transferase (EC 2.4.99.12), no gene assigned.
- KDO-lipid IV(A) + CMP-3-deoxy-D-manno-octulosonate -> KDO(2)-lipid IV(A) + H+ + CMP in the cytosol. _3-deoxy-D-manno-octulosonic acid transferase (EC 2.4.99.13), no gene assigned.
- cis-hexadec-9-enoyl-[acyl-carrier protein] (n-C16:1) + KDO(2)-lipid IV(A) -> acyl carrier protein + KDO(2)-lipid IV(A) with palmitoleoyl in the cytosol. Endotoxin Synthesis (palmitoleoyl ACP), no gene assigned.
- (R)-3-Hydroxytetradecanoyl-[acyl-carrier protein] + UDP-N-acetyl-D-glucosamine <-> acyl carrier protein + UDP-3-O-(3-hydroxytetradecanoyl)-N-acetylglucosamine in the cytosol. UDP-N-acetylglucosamine acyltransferase (EC 2.3.1.129), no gene assigned.
- H2O + UDP-3-O-(3-hydroxytetradecanoyl)-N-acetylglucosamine -> Acetate + UDP-3-O-(3-hydroxytetradecanoyl)-D-glucosamine in the cytosol. UDP-3-O-acetylglucosamine deacetylase (EC 3.5.1.108), no gene assigned.
- Myristoyl-ACP (n-C14:0ACP) + KDO(2)-lipid IV(A) with palmitoleoyl -> cold adapted KDO(2)-lipid (A) + acyl carrier protein in the cytosol. Endotoxin Synthesis (myristoyl transferase), no gene assigned.
- cold adapted KDO(2)-lipid (A) [cytosol] + H2O [cytosol] + ATP [cytosol] -> Phosphate [cytosol] + cold adapted KDO(2)-lipid (A) [periplasm] + H+ [cytosol] + ADP [cytosol]. lipid (cold) A transport via ABC system (periplasm), no gene assigned.
- cold adapted KDO(2)-lipid (A) [periplasm] -> cold adapted KDO(2)-lipid (A) [extracellular space]. cold lipid A transport via vector (periplasm to extracellular), no gene assigned.
- KDO(2)-lipid IV(A) + Dodecanoyl-ACP (n-C12:0ACP) -> acyl carrier protein + KDO(2)-lipid IV(A) with laurate in the cytosol. Endotoxin Synthesis (lauroyl transferase) (EC 2.3.1.241), no gene assigned.
- Myristoyl-ACP (n-C14:0ACP) + KDO(2)-lipid IV(A) with laurate -> KDO(2)-lipid (A) + acyl carrier protein in the cytosol. Endotoxin Synthesis (myristoyl transferase) (EC 2.3.1.243), no gene assigned.
- KDO(2)-lipid (A) [cytosol] + H2O [cytosol] + ATP [cytosol] -> Phosphate [cytosol] + KDO(2)-lipid (A) [periplasm] + H+ [cytosol] + ADP [cytosol]. lipid A transport via ABC system (periplasm), no gene assigned.
- KDO(2)-lipid (A) [periplasm] -> KDO(2)-lipid (A) [extracellular space]. lipid A transport via vector (periplasm to extracellular), no gene assigned.
- KDO(2)-lipid (A) + H+ + Hexadecanoate (n-C16:0) -> hepta-acylated KDO(2)-lipid (A) + H2O in the extracellular space. Lipid A:hexadecanoate transferase (n-C16:0) (extracellular membrane), no gene assigned.
- KDO(2)-lipid (A) + phosphatidylethanolamine (dihexadec-9enoyl, n-C16:1) -> phosphoethanolamine KDO(2)-lipid (A) + 1,2-Diacyl-sn-glycerol (dihexadec-9-enoyl, n-C16:1) in the periplasm. phosphoethanolamine transferase (c-C16:1), no gene assigned.
- phosphoethanolamine KDO(2)-lipid (A) [periplasm] -> phosphoethanolamine KDO(2)-lipid (A) [extracellular space]. phosphoethanolamine lipid A transport via vector (periplasm to extracellular), no gene assigned.
- phosphatidylethanolamine (dioctadec-11-enoyl, n-C18:1) + KDO(2)-lipid (A) -> phosphoethanolamine KDO(2)-lipid (A) + 1,2-Diacyl-sn-glycerol (dioctadec-11-enoyl, n-C18:1) in the periplasm. phosphoethanolamine transferase (c-C16:1), no gene assigned.
- ADP-L-glycero-D-manno-heptose + KDO(2)-lipid (A) -> H+ + ADP + heptosyl-kdo2-lipidA in the cytosol. heptosyltransferase I (LPS core synthesis) (EC 2.4), no gene assigned.
- ADP-L-glycero-D-manno-heptose + heptosyl-kdo2-lipidA -> heptosyl-heptosyl-kdo2-lipidA + H+ + ADP in the cytosol. heptosyltransferase II (LPS core synthesis) (EC 2), no gene assigned.
- heptosyl-heptosyl-kdo2-lipidA + ATP -> H+ + ADP + phospho-heptosyl-heptosyl-kdo2-lipidA in the cytosol. LPS heptose kinase I (LPS core synthesis), no gene assigned.
- ADP-L-glycero-D-manno-heptose + phospho-heptosyl-heptosyl-kdo2-lipidA -> heptosyl-phospho-heptosyl-heptosyl-kdo2-lipidA + H+ + ADP in the cytosol. heptosyltransferase III (LPS core synthesis), no gene assigned.
- heptosyl-phospho-heptosyl-heptosyl-kdo2-lipidA + ATP -> phospho-heptosyl-phospho-heptosyl-heptosyl-kdo2-lipidA + H+ + ADP in the cytosol. LPS heptose kinase II (LPS core synthesis), no gene assigned.
- rhamanosyl-N-acetylglucosamyl-undecaprenyl diphosphate + Acetyl-CoA -> O-acetyl-rhamanosyl-N-acetylglucosamyl-undecaprenyl diphosphate + Coenzyme A in the cytosol. rhamanosyl-N-acetylglucosamyl-undecaprenyl diphosphate O-acetyltransferase (LPS O16 antigen biosynthesis), no gene assigned.
- UDPglucose + O-acetyl-rhamanosyl-N-acetylglucosamyl-undecaprenyl diphosphate -> glucosyl-O-acetyl-rhamanosyl-N-acetylglucosamyl-undecaprenyl diphosphate + H+ + UDP in the cytosol. glucosyltransferase I (LPS O16 antigen biosynthesis), no gene assigned.
- UDP-D-galacto-1,4-furanose + glucosyl-O-acetyl-rhamanosyl-N-acetylglucosamyl-undecaprenyl diphosphate -> galactofuranosyl-glucosyl-O-acetyl-rhamanosyl-N-acetylglucosamyl-undecaprenyl diphosphate + H+ + UDP in the cytosol. galactofuranosyltransferase (LPS O16 antigen biosynthesis), no gene assigned.
- galactofuranosyl-glucosyl-O-acetyl-rhamanosyl-N-acetylglucosamyl-undecaprenyl diphosphate + UDPglucose -> O16 antigen undecaprenyl diphosphate + H+ + UDP in the cytosol. glucosyltransferase II (LPS O16 antigen biosynthesis), no gene assigned.
- O16 antigen undecaprenyl diphosphate [cytosol] -> O16 antigen undecaprenyl diphosphate [periplasm]. O16 antigen (flippase, cytoplasm to periplasm), no gene assigned.
- (O16 antigen)x3 undecaprenyl diphosphate + O16 antigen undecaprenyl diphosphate -> H+ + (O16 antigen)x4 undecaprenyl diphosphate + Undecaprenyl diphosphate in the periplasm. O16 antigen polymerase (periplasm), no gene assigned.
- (O16 antigen)x4 undecaprenyl diphosphate + core oligosaccharide lipid A -> H+ + (O16 antigen)x4 core oligosaccharide lipid A + Undecaprenyl diphosphate in the periplasm. O16 anitgen (x4) ligase (periplasm), no gene assigned.
- (O16 antigen)x4 core oligosaccharide lipid A [periplasm] -> (O16 antigen)x4 core oligosaccharide lipid A [extracellular space]. O16 antigen (x4) core oligosaccharide lipid A transport (periplasm to extracellular), no gene assigned.
- (O16 antigen)x2 undecaprenyl diphosphate + O16 antigen undecaprenyl diphosphate -> (O16 antigen)x3 undecaprenyl diphosphate + H+ + Undecaprenyl diphosphate in the periplasm. O16 antigen polymerase (periplasm), no gene assigned.
- 2 O16 antigen undecaprenyl diphosphate -> (O16 antigen)x2 undecaprenyl diphosphate + H+ + Undecaprenyl diphosphate in the periplasm. O16 antigen polymerase (periplasm), no gene assigned.
- D-Arabinose 5-phosphate + H2O + Phosphoenolpyruvate -> Phosphate + 3-Deoxy-D-manno-octulosonate 8-phosphate in the cytosol. _3-deoxy -D-manno-octulosonic -acid 8-phosphate synthase (EC 2.5.1.55), no gene assigned.
- Nicotinamide adenine dinucleotide + UDP-D-glucuronate -> CO2 + UDP-4-keto-pyranose + Nicotinamide adenine dinucleotide - reduced in the cytosol. UDP-glucuronate C-4'' decarboxylase (EC 1.1.1.305), no gene assigned.
- dTDP-L-rhamnose + kdo-phospho-heptosyl-phospho-heptosyl-heptosyl-kdo2-lipidA -> dTDP + H+ + inner core oligosaccharide lipid A (E coli) in the cytosol. rhamnosyltransferase I (LPS core biosynthesis), no gene assigned.
- Sedoheptulose 7-phosphate -> D-Glycero-D-manno-heptose 7-phosphate in the cytosol. sedoheptulose 7-phosphate isomerase (EC 5.3.1.28), no gene assigned.
- UDPglucose + glucosyl-inner core oligosaccharide lipid A -> H+ + galactosyl-glucosyl-inner core oligosaccharide lipid A + UDP in the cytosol. galactosyltransferase I (LPS core synthesis), no gene assigned.
- UDPglucose + galactosyl-glucosyl-inner core oligosaccharide lipid A -> glucosyl-galactosyl-glucosyl-inner core oligosaccharide lipid A + H+ + UDP in the cytosol. glucosyltransferase II (LPS core synthesis), no gene assigned.
- glucosyl-galactosyl-glucosyl-inner core oligosaccharide lipid A + UDPglucose -> H+ + UDP + glucosyl-glucosyl-galactosyl-glucosyl-inner core oligosaccharide lipid A in the cytosol. glucosyltransferase III (LPS core synthesis), no gene assigned.
- ADP-L-glycero-D-manno-heptose + glucosyl-glucosyl-galactosyl-glucosyl-inner core oligosaccharide lipid A -> core oligosaccharide lipid A + H+ + ADP in the cytosol. heptosyltransferase IV (LPS core synthesis) (EC 2.4.1.56), no gene assigned.
- core oligosaccharide lipid A [cytosol] + H2O [cytosol] + ATP [cytosol] -> Phosphate [cytosol] + H+ [cytosol] + ADP [cytosol] + core oligosaccharide lipid A [periplasm]. core oligosaccharide lipid A transport via ABC system (periplasm), no gene assigned.
- (enterobacterial common antigen)x4 undecaprenyl-diphosphate + core oligosaccharide lipid A -> H+ + (enterobacterial common antigen)x4 core oligosaccharide lipid A + Undecaprenyl diphosphate in the periplasm. enterobacterial common antigen (x4) O-antigen ligase (periplasm), no gene assigned.
- (enterobacterial common antigen)x4 core oligosaccharide lipid A [periplasm] -> (enterobacterial common antigen)x4 core oligosaccharide lipid A [extracellular space]. enterobacterial common antigen (x4) core oligosaccharide lipid A transport (periplasm to extracellular), no gene assigned.
- core oligosaccharide lipid A [periplasm] -> core oligosaccharide lipid A [extracellular space]. core oligosaccharide lipid A transport via vector (periplasm to extracellular), no gene assigned.
- H+ + Hexadecanoate (n-C16:0) + core oligosaccharide lipid A -> hepta-acylated core oligosaccharide lipid A (E. coli) + H2O in the extracellular space. core oligosaccharide lipid A:hexadecanoate transferase (n-C16:0) (extracellular membrane), no gene assigned.
- undecaprenyl phosphate-4-amino-4-deoxy-L-arabinose + core oligosaccharide lipid A -> Undecaprenyl phosphate + 4-Amino-4-deoxy-L-arabinose modified core oligosaccharide lipid A in the periplasm. _4-amino-4-deoxy-L-arabinotransferase (LPS lipid A modification, periplasmic face of membrane)), no gene assigned.
- Undecaprenyl phosphate [periplasm] -> Undecaprenyl phosphate [cytosol]. undecaprenyl phosphate transport (cytoplasm to periplasm), no gene assigned.
- undecaprenyl phosphate-4-amino-4-formyl-L-arabinose + H2O -> undecaprenyl phosphate-4-amino-4-deoxy-L-arabinose + Formate in the cytosol. undecaprenyl phosphate-L-Ara4FN formylase, no gene assigned.
- undecaprenyl phosphate-4-amino-4-deoxy-L-arabinose [cytosol] -> undecaprenyl phosphate-4-amino-4-deoxy-L-arabinose [periplasm]. transport (cytoplasm to periplasm), no gene assigned.
- CTP + 3-Deoxy-D-manno-2-octulosonate -> CMP-3-deoxy-D-manno-octulosonate + Diphosphate in the cytosol. _3-deoxy-manno-octulosonate cytidylyltransferase (EC 2.7.7.38), no gene assigned.
- uridine 5''-diphospho-{beta}-4-deoxy-4-amino-L-arabinose + 10-Formyltetrahydrofolate -> 5,6,7,8-Tetrahydrofolate + H+ + uridine 5''-diphospho-{beta}-4-deoxy-4-formamido-L-arabinose in the cytosol. UDP-L-Ara4N formyltransferase (EC 2.1.2.13), no gene assigned.
- H2O + D-Glycero-D-manno-heptose 1,7-bisphosphate -> Phosphate + D-Glycero-D-manno-heptose 1-phosphate in the cytosol. D-glycero-D-manno-heptose 1,7-bisphosphate phosphatase, no gene assigned.
- H+ + D-Glycero-D-manno-heptose 1-phosphate + ATP -> ADP-D-glycero-D-manno-heptose + Diphosphate in the cytosol. D-glycero-D-manno-hepose 1-phosphate adenyltransferase (EC 2.7.7.70), no gene assigned.
- ADP-D-glycero-D-manno-heptose -> ADP-L-glycero-D-manno-heptose in the cytosol. ADP-D-glycero-D-manno-heptose epimerase (EC 5.1.3.20), no gene assigned.
- Undecaprenyl-diphospho N-acetylglucosamine-N-acetylmannosaminuronate-N-acetamido-4,6-dideoxy-D-galactose [cytosol] -> Undecaprenyl-diphospho N-acetylglucosamine-N-acetylmannosaminuronate-N-acetamido-4,6-dideoxy-D-galactose [periplasm]. enterobacterial common antigen transferase (flippase, cytoplasm to periplasm), no gene assigned.
- 2 Undecaprenyl-diphospho N-acetylglucosamine-N-acetylmannosaminuronate-N-acetamido-4,6-dideoxy-D-galactose -> H+ + Undecaprenyl diphosphate + (enterobacterial common antigen)x2 undecaprenyl-diphosphate in the periplasm. enterobacterial common antigen polymerase (periplasm), no gene assigned.
- Undecaprenyl-diphospho N-acetylglucosamine-N-acetylmannosaminuronate-N-acetamido-4,6-dideoxy-D-galactose + (enterobacterial common antigen)x2 undecaprenyl-diphosphate -> (enterobacterial common antigen)x3 undecaprenyl-diphosphate + H+ + Undecaprenyl diphosphate in the periplasm. enterobacterial common antigen polymerase (periplasm), no gene assigned.
- (enterobacterial common antigen)x3 undecaprenyl-diphosphate + Undecaprenyl-diphospho N-acetylglucosamine-N-acetylmannosaminuronate-N-acetamido-4,6-dideoxy-D-galactose -> H+ + (enterobacterial common antigen)x4 undecaprenyl-diphosphate + Undecaprenyl diphosphate in the periplasm. enterobacterial common antigen polymerase (periplasm), no gene assigned.

Subsystem: Lipopolysaccharide Biosynthesis / Recycling